Sulfur metabolism in Corynebacterium diphtheriae (strain 31A)
Subsystem of Path2Models BMID000000141364, a genome-scale metabolic model of Corynebacterium diphtheriae (strain 31A). It holds 5 reactions and 8 genes.
The model assigns no subsystems; reactions are grouped by the KEGG pathway of their KEGG reaction, so a group may be only a fragment of its pathway. Arrows are two-way because the pipeline did not curate directions.

- acetate + L-cysteine zwitterion <-> O-acetyl-L-serine zwitterion + hydrogen sulfide in the intracellular. O3-acetyl-L-serine:hydrogen-sulfide 2-amino-2-carboxyethyltransferase (EC 2.5.1.47, 2.5.1.49, 2.5.1.65, 4.2.99.8), encoded by CD31A_1890 or MetaCyc_GH9X_1934_MONOMER.
- CoA + O-acetyl-L-serine zwitterion <-> acetyl-CoA(4-) + L-serine in the intracellular. acetyl-CoA:L-serine O-acetyltransferase (EC 2.3.1.30), encoded by CD31A_1891 or MetaCyc_GH9X_1935_MONOMER.
- H2O + 3'-phosphoadenosine-5'-phosphosulfate <-> adenosine 5'-phosphosulfate + phosphate in the intracellular. 3'-Phospho-5'-adenylyl sulfate 3'-phosphohydrolase (EC 3.1.3.7), encoded by CD31A_0837.
- H(+) + 3'-phosphoadenosine-5'-phosphosulfate + ADP <-> adenosine 5'-phosphosulfate + ATP in the intracellular. ATP:adenylylsulfate 3'-phosphotransferase (EC 2.7.1.25), encoded by CD31A_0837.
- H(+) + hydrogen cyanide + trioxidosulfanidosulfate(1-) <-> H(+) + isothiocyanic acid + HSO(3)(-) in the intracellular. thiosulfate:cyanide sulfurtranserase (EC 2.8.1.1), encoded by MetaCyc_GH9X_669_MONOMER or MetaCyc_GH9X_1313_MONOMER or MetaCyc_GH9X_2163_MONOMER.